Cofactor and Prosthetic Group Biosynthesis in an organism or community that the file does not name
Subsystem of GCF_022693475.1 (pascalaldo/bigg_models_data), a genome-scale metabolic model of an organism or community that the file does not name. It holds 87 reactions and 78 genes.
The model file names no subsystems; reactions are grouped by the subsystem or pathway that their identifiers have in BiGG, VMH, KEGG or MetaCyc, so a group may be only a fragment of its pathway.

- Chorismate + L-Glutamine → 4-amino-4-deoxychorismate + L-Glutamate in the cytosol. 4-amino-4-deoxychorismate synthase (EC 2.6.1.85), encoded by CLOINNGCF_022693475_14245. Rhea 11672, 11673; KEGG R01716; MetaNetX MNXR95440.
- 4-amino-4-deoxychorismate → 4-Aminobenzoate + H+ + Pyruvate in the cytosol. 4-aminobenzoate synthase (EC 4.1.3.38), encoded by CLOINNGCF_022693475_02405. Rhea 16201, 16202; KEGG R05553; MetaNetX MNXR95436.
- 4-Aminobenzoate + 6-hydroxymethyl-dihydropterin pyrophosphate → Dihydropteroate + Diphosphate in the cytosol. Dihydropteroate synthase (EC 2.5.1.15), no gene assigned. Rhea 19949, 19950; KEGG R03067; MetaNetX MNXR140085.
- ATP + Dihydropteroate + L-Glutamate → ADP + 7,8-Dihydrofolate + H+ + Phosphate in the cytosol. Dihydrofolate synthase (EC 6.3.2.12, 6.3.2.17), encoded by CLOINNGCF_022693475_11665. Rhea 23584, 23585; KEGG R02237; MetaNetX MNXR140043.
- 7,8-Dihydrofolate + H+ + NADPH ⇌ NADP+ + 5,6,7,8-Tetrahydrofolate in the cytosol. Dihydrofolate reductase (EC 1.5.1.3), encoded by CLOINNGCF_022693475_13650 or CLOINNGCF_022693475_15305 or CLOINNGCF_022693475_17270. Rhea 15009, 15010; KEGG R00939; MetaNetX MNXR97401.
- Glyceraldehyde 3-phosphate + H+ + Pyruvate → CO2 + 1-deoxy-D-xylulose 5-phosphate in the cytosol. 1-deoxy-D-xylulose 5-phosphate synthase (EC 2.2.1.7), encoded by CLOINNGCF_022693475_17545. Rhea 12605, 12606; KEGG R05636; MetaNetX MNXR97831.
- 1-deoxy-D-xylulose 5-phosphate + H+ + NADPH → 2-C-methyl-D-erythritol 4-phosphate + NADP+ in the cytosol. 1-deoxy-D-xylulose reductoisomerase (EC 1.1.1.267), encoded by CLOINNGCF_022693475_17085. Rhea 13717, 13718; KEGG R05688; MetaNetX MNXR97830.
- 2-C-methyl-D-erythritol 4-phosphate + CTP + H+ → 4-(cytidine 5'-diphospho)-2-C-methyl-D-erythritol + Diphosphate in the cytosol. 2-C-methyl-D-erythritol 4-phosphate cytidylyltransferase (EC 2.7.7.60), encoded by CLOINNGCF_022693475_09545. Rhea 13429, 13430; KEGG R05633; MetaNetX MNXR96807.
- 4-(cytidine 5'-diphospho)-2-C-methyl-D-erythritol + ATP → 2-phospho-4-(cytidine 5'-diphospho)-2-C-methyl-D-erythritol + ADP + H+ in the cytosol. 4-(cytidine 5'-diphospho)-2-C-methyl-D-erythritol kinase (EC 2.7.1.148), encoded by CLOINNGCF_022693475_10080. Rhea 18437, 18438; KEGG R05634; MetaNetX MNXR96558.
- 2-phospho-4-(cytidine 5'-diphospho)-2-C-methyl-D-erythritol → 2-C-methyl-D-erythritol 2,4-cyclodiphosphate + CMP in the cytosol. 2-C-methyl-D-erythritol 2,4-cyclodiphosphate synthase (EC 4.6.1.12), encoded by CLOINNGCF_022693475_15080. Rhea 23864, 23865; KEGG R05637; MetaNetX MNXR101424.
- 2-C-methyl-D-erythritol 2,4-cyclodiphosphate + NADH → 1-hydroxy-2-methyl-2-(E)-butenyl 4-diphosphate + H2O + NAD+ in the cytosol. 2C-methyl-D-erythritol 2,4 cyclodiphosphate dehydratase, encoded by CLOINNGCF_022693475_17770. MetaNetX MNXR101448.
- 1-hydroxy-2-methyl-2-(E)-butenyl 4-diphosphate + H+ + NADH → Dimethylallyl diphosphate + H2O + NAD+ in the cytosol. 1-hydroxy-2-methyl-2-(E)-butenyl 4-diphosphate reductase (dmpp) (EC 1.17.1.2), encoded by CLOINNGCF_022693475_17165 or CLOINNGCF_022693475_17790. MetaNetX MNXR97524.
- Dimethylallyl diphosphate + Isopentenyl diphosphate → Geranyl diphosphate + Diphosphate in the cytosol. Dimethylallyltranstransferase (EC 2.5.1.1), encoded by CLOINNGCF_022693475_17540. Rhea 22408, 22409; KEGG R01658; MetaNetX MNXR97512.
- Geranyl diphosphate + Isopentenyl diphosphate → Farnesyl diphosphate + Diphosphate in the cytosol. Geranyltranstransferase (EC 2.5.1.10), encoded by CLOINNGCF_022693475_17540. Rhea 19361, 19362; KEGG R02003; MetaNetX MNXR99634.
- Farnesyl diphosphate + 5 Isopentenyl diphosphate → All-trans-Octaprenyl diphosphate + 5 Diphosphate in the cytosol. Octaprenyl pyrophosphate synthase (EC 2.5.1.90), no gene assigned. Rhea 27798, 27799; KEGG R09248; MetaNetX MNXR102153.
- 1,4-Dihydroxy-2-naphthoate + H+ + All-trans-Octaprenyl diphosphate → 2-Demethylmenaquinol 8 + CO2 + Diphosphate in the cytosol. 1,4-dihydroxy-2-naphthoate octaprenyltransferase (EC 2.5.1.74), no gene assigned. Rhea 30099, 30100; MetaNetX MNXR97408.
- 2-Demethylmenaquinol 8 + S-Adenosyl-L-methionine → S-Adenosyl-L-homocysteine + H+ + Menaquinol 8 in the cytosol. S-adenosylmethione:2-demthylmenaquinole methyltransferase (menaquinone 8) (EC 2.1.1.163), encoded by CLOINNGCF_022693475_05890. Rhea 30063, 30064; MetaNetX MNXR95819.
- Farnesyl diphosphate + 8 Isopentenyl diphosphate + H+ → 8 Diphosphate + Undecaprenyl diphosphate in the cytosol. Undecaprenyl diphosphate synthase (EC 2.5.1.31), encoded by CLOINNGCF_022693475_17075. MetaNetX MNXR105043.
- Isopentenyl diphosphate ⇌ Dimethylallyl diphosphate in the cytosol. Isopentenyl-diphosphate D-isomerase (EC 5.3.3.2), encoded by CLOINNGCF_022693475_17795. Rhea 23284, 23285; KEGG R01123; MetaNetX MNXR100796.
- 1-hydroxy-2-methyl-2-(E)-butenyl 4-diphosphate + H+ + NADH → H2O + Isopentenyl diphosphate + NAD+ in the cytosol. 1-hydroxy-2-methyl-2-(E)-butenyl 4-diphosphate reductase (ipdp) (EC 1.17.1.2), encoded by CLOINNGCF_022693475_17165 or CLOINNGCF_022693475_17790. MetaNetX MNXR100874.
- ATP + L-Cysteine + 1-deoxy-D-xylulose 5-phosphate + L-Tyrosine → 4-Hydroxy-benzyl alcohol + 4-Methyl-5-(2-phosphoethyl)-thiazole + L-Alanine + AMP + CO2 + H2O + H+ + Diphosphate in the cytosol. Thiazole phosphate synthesis, encoded by CLOINNGCF_022693475_03740 or CLOINNGCF_022693475_05870 or CLOINNGCF_022693475_15630 or CLOINNGCF_022693475_16905. MetaNetX MNXR104858.
- 2-Methyl-4-amino-5-hydroxymethylpyrimidine diphosphate + 4-Methyl-5-(2-phosphoethyl)-thiazole + H+ → Diphosphate + Thiamin monophosphate in the cytosol. Thiamine-phosphate diphosphorylase (EC 2.5.1.3), encoded by CLOINNGCF_022693475_04025. Rhea 22328, 22329; KEGG R03223; MetaNetX MNXR104908.
- ATP + Thiamin monophosphate → ADP + Thiamine diphosphate in the cytosol. Thiamine-phosphate kinase (EC 2.7.4.16), no gene assigned. Rhea 15913, 15914; KEGG R00617; MetaNetX MNXR104907.
- 2 H2O + Thiamine diphosphate → H+ + 2 Phosphate + Thiamin in the cytosol. Acidphosphatase (EC 3.1.3.2), encoded by CLOINNGCF_022693475_08455. MetaNetX MNXR138860.
- ATP + L-Glutamate + TRNA (Glu) → AMP + L-Glutamyl-tRNA(Glu) + Diphosphate in the cytosol. Glutamyl-tRNA synthetase (EC 6.1.1.17, 6.1.1.24), encoded by CLOINNGCF_022693475_20215. KEGG R05578; MetaNetX MNXR100295.
- L-Glutamyl-tRNA(Glu) + H+ + NADPH → L-Glutamate 1-semialdehyde + NADP+ + TRNA (Glu) in the cytosol. Glutamyl-tRNA reductase (EC 1.2.1.70), encoded by CLOINNGCF_022693475_18475. KEGG R04109; MetaNetX MNXR100294.
- L-Glutamate 1-semialdehyde ⇌ 5-Amino-4-oxopentanoate in the cytosol. Glutamate-1-semialdehyde aminotransferase (EC 5.4.3.8), encoded by CLOINNGCF_022693475_18495. Rhea 14265, 14266; KEGG R02272; MetaNetX MNXR99850.
- 2 5-Amino-4-oxopentanoate → 2 H2O + H+ + Porphobilinogen in the cytosol. Porphobilinogen synthase (EC 4.2.1.24), encoded by CLOINNGCF_022693475_18490. Rhea 24064, 24065; KEGG R00036; MetaNetX MNXR103095.
- H2O + 4 Porphobilinogen → Hydroxymethylbilane + 4 Ammonium in the cytosol. Hydroxymethylbilane synthase (EC 2.5.1.61, 4.3.1.8), no gene assigned. Rhea 13185, 13186; KEGG R00084; MetaNetX MNXR100658.
- Hydroxymethylbilane → H2O + Uroporphyrinogen III in the cytosol. Uroporphyrinogen-III synthase (EC 4.2.1.75), encoded by CLOINNGCF_022693475_18485. Rhea 18965, 18966; KEGG R03165; MetaNetX MNXR105139.
- 2 S-Adenosyl-L-methionine + Uroporphyrinogen III → 2 S-Adenosyl-L-homocysteine + Dihydrosirohydrochlorin + H+ in the cytosol. Uroporphyrinogen methyltransferase (EC 2.1.1.107), encoded by CLOINNGCF_022693475_18485 or CLOINNGCF_022693475_18500. Rhea 32459, 32460; KEGG R03194; MetaNetX MNXR105137.
- Dihydrosirohydrochlorin + NAD+ → H+ + NADH + Sirohydrochlorin in the cytosol. Sirohydrochlorin dehydrogenase (NAD) (EC 1.3.1.76), encoded by CLOINNGCF_022693475_18500. Rhea 15613, 15614; KEGG R03947; MetaNetX MNXR104373.
- Fe2+ + Sirohydrochlorin → 3 H+ + Siroheme in the cytosol. Sirohydrochlorin ferrochelatase (EC 4.99.1.4), encoded by CLOINNGCF_022693475_18500. Rhea 24360, 24361; KEGG R02864; MetaNetX MNXR104375.
- 4 H+ + Uroporphyrinogen III → 4 CO2 + Coproporphyrinogen III in the cytosol. Uroporphyrinogen decarboxylase (uroporphyrinogen III) (EC 4.1.1.37), encoded by CLOINNGCF_022693475_11475. Rhea 19865, 19866; KEGG R03197; MetaNetX MNXR105140.
- Coproporphyrinogen III + 2 H+ + O2 → 2 CO2 + 2 H2O + Protoporphyrinogen IX in the cytosol. Coproporphyrinogen oxidase (O2 required) (EC 1.3.3.3), encoded by CLOINNGCF_022693475_17150. Rhea 18257, 18258; KEGG R03220; MetaNetX MNXR96880.
- 1.5 O2 + Protoporphyrinogen IX → 3 H2O + Protoporphyrin in the cytosol. Protoporphyrinogen oxidase (aerobic) (EC 1.3.3.4), encoded by CLOINNGCF_022693475_01785 or CLOINNGCF_022693475_11890. MetaNetX MNXR103128.
- Fe2+ + Protoporphyrin → 2 H+ + Protoheme in the cytosol. Ferrochelatase (EC 4.99.1.1), no gene assigned. Rhea 22584, 22585; KEGG R00310; MetaNetX MNXR99471.
- 3 Fumarate + Protoporphyrinogen IX → Protoporphyrin + 3 Succinate in the cytosol. Protoporphyrinogen oxidase (anaerobic) (EC 1.3.3.4), encoded by CLOINNGCF_022693475_11890. MetaNetX MNXR103130.
- L-Glutamate + 2-Oxo-3-hydroxy-4-phosphobutanoate ⇌ 2-Oxoglutarate + O-Phospho-4-hydroxy-L-threonine in the cytosol. O-Phospho-4-hydroxy-L-threonine:2-oxoglutarate aminotransferase (EC 2.6.1.52), encoded by CLOINNGCF_022693475_00705. Rhea 16573, 16574; KEGG R05085; MetaNetX MNXR102169.
- H2O + O-Phospho-4-hydroxy-L-threonine → 4-Hydroxy-L-threonine + Phosphate in the cytosol. 4-Hydroxy-L-threonine synthase (EC 4.2.3.1), encoded by CLOINNGCF_022693475_12985. Rhea 30659, 30660; KEGG R05086; MetaNetX MNXR95024.
- 4-Hydroxy-L-threonine + ATP → ADP + H+ + O-Phospho-4-hydroxy-L-threonine in the cytosol. 4-Hydroxy-L-threonine kinase (EC 2.7.1), no gene assigned. Rhea 28787, 28788; MetaNetX MNXR95023.
- Glyceraldehyde 3-phosphate + L-Glutamine + D-Ribulose 5-phosphate ⇌ L-Glutamate + 3 H2O + H+ + Phosphate + Pyridoxal 5'-phosphate in the cytosol. Pyridoxal 5-phosphate synthase (EC 4.3.3.6), no gene assigned. KEGG R07456; MetaNetX MNXR103369.
- H2O + Pyridoxal 5'-phosphate → Phosphate + Pyridoxal in the cytosol. Pyridoxal 5-phosphate phosphatase (EC 3.1.3.74), encoded by CLOINNGCF_022693475_09690 or CLOINNGCF_022693475_13210 or CLOINNGCF_022693475_16855. Rhea 20533, 20534; KEGG R00173; MetaNetX MNXR103368.
- L-Aspartate + Fumarate → H+ + Iminoaspartate + Succinate in the cytosol. L-aspartate oxidase (EC 1.5.99), encoded by CLOINNGCF_022693475_10260. Rhea 30043, 30044; MetaNetX MNXR96093.
- Dihydroxyacetone phosphate + Iminoaspartate → 2 H2O + Phosphate + Quinolinate in the cytosol. Quinolinate synthase (EC 2.5.1.72), encoded by CLOINNGCF_022693475_10255. Rhea 25888, 25889; KEGG R04292; MetaNetX MNXR103400.
- 2 H+ + 5-Phospho-alpha-D-ribose 1-diphosphate + Quinolinate → CO2 + Nicotinate D-ribonucleotide + Diphosphate in the cytosol. Nicotinate-nucleotide diphosphorylase (carboxylating) (EC 2.4.2.19), encoded by CLOINNGCF_022693475_10265. Rhea 12733, 12734; KEGG R03348; MetaNetX MNXR101980.
- D-Ribulose 5-phosphate → 3,4-dihydroxy-2-butanone 4-phosphate + Formate in the cytosol. 3,4-Dihydroxy-2-butanone-4-phosphate synthase (EC 4.1.99.12), encoded by CLOINNGCF_022693475_00070. KEGG R07281; MetaNetX MNXR97178.
- 4-(1-D-Ribitylamino)-5-aminouracil + 3,4-dihydroxy-2-butanone 4-phosphate → 6,7-Dimethyl-8-(1-D-ribityl)lumazine + 2 H2O + Phosphate in the cytosol. Riboflavin synthase (EC 2.5.1.78, 2.5.1.9), encoded by CLOINNGCF_022693475_00065 or CLOINNGCF_022693475_00075. KEGG R04457; MetaNetX MNXR97501.
- 2 6,7-Dimethyl-8-(1-D-ribityl)lumazine → 4-(1-D-Ribitylamino)-5-aminouracil + Riboflavin C17H20N4O6 in the cytosol. Riboflavin synthase (EC 2.5.1.9), encoded by CLOINNGCF_022693475_00065. Rhea 20772, 20773; KEGG R00066; MetaNetX MNXR103430.
- ATP + Riboflavin C17H20N4O6 → ADP + FMN C17H19N4O9P + H+ in the cytosol. Riboflavin kinase (EC 2.7.1.26), encoded by CLOINNGCF_022693475_17500. Rhea 14357, 14358; KEGG R00549; MetaNetX MNXR103429.
- ATP + FMN C17H19N4O9P + H+ → FAD + Diphosphate in the cytosol. FMN adenylyltransferase (EC 2.7.7.2), encoded by CLOINNGCF_022693475_17500. Rhea 17237, 17238; KEGG R00161; MetaNetX MNXR95501.
- FMN C17H19N4O9P + H+ + NADPH → Reduced FMN + NADP+ in the cytosol. FMN reductase (EC 1.5.1.-, 1.5.1.38, 1.5.1.39), encoded by CLOINNGCF_022693475_11875 or CLOINNGCF_022693475_18905. Rhea 21624, 21625; KEGG R05706; MetaNetX MNXR99597.
- 2-Dehydropantoate + H+ + NADPH → NADP+ + (R)-Pantoate in the cytosol. 2-dehydropantoate 2-reductase (EC 1.1.1.169), encoded by CLOINNGCF_022693475_01365 or CLOINNGCF_022693475_05120. Rhea 16233, 16234; KEGG R02472; MetaNetX MNXR97779.
- D-Erythrose 4-phosphate + H2O + NAD+ ⇌ 4-Phospho-D-erythronate + 2 H+ + NADH in the cytosol. Erythrose 4-phosphate dehydrogenase (EC 1.2.1.72), no gene assigned. Rhea 12056, 12057; KEGG R01825; MetaNetX MNXR97842.
- 4-Phospho-D-erythronate + NAD+ ⇌ H+ + NADH + 2-Oxo-3-hydroxy-4-phosphobutanoate in the cytosol. Erythronate 4-phosphate (4per) dehydrogenase (EC 1.1.1.290), encoded by CLOINNGCF_022693475_07545. Rhea 18829, 18830; KEGG R04210; MetaNetX MNXR102495.
- ATP + GDP → AMP + H+ + Guanosine 3',5'-bis(diphosphate) in the cytosol. GDP diphosphokinase (EC 2.7.6.5), encoded by CLOINNGCF_022693475_02205. Rhea 28098, 28099; MetaNetX MNXR100088.
- H2O + Guanosine 3',5'-bis(diphosphate) → GDP + Diphosphate in the cytosol. Guanosine-3',5'-bis(diphosphate) 3'-diphosphatase (EC 3.1.7.2), encoded by CLOINNGCF_022693475_02205. Rhea 14253, 14254; KEGG R00336; MetaNetX MNXR103109.
- GTP + H2O → 2-Amino-4-hydroxy-6-(erythro-1,2,3-trihydroxypropyl)dihydropteridine triphosphate + Formate + H+ in the cytosol. GTP cyclohydrolase I (EC 3.5.4.16), no gene assigned. Rhea 17473, 17474; KEGG R00424; MetaNetX MNXR100453.
- 2-Amino-4-hydroxy-6-(erythro-1,2,3-trihydroxypropyl)dihydropteridine triphosphate + H2O → Dihydroneopterin monophosphate + H+ + Diphosphate in the cytosol. Dihydroneopterin triphosphate pyrophosphatase (EC 3.6.1.67), encoded by CLOINNGCF_022693475_04830 or CLOINNGCF_022693475_11720. Rhea 25302, 25303; KEGG R04638; MetaNetX MNXR97680.
- Dihydroneopterin monophosphate + H2O → Dihydroneopterin + Phosphate in the cytosol. Dihydroneopterin monophosphate dephosphorylase (EC 3.6.1.-), encoded by CLOINNGCF_022693475_04830 or CLOINNGCF_022693475_11720. Rhea 25306, 25307; KEGG R04621; MetaNetX MNXR126238.
- Dihydroneopterin ⇌ 6-hydroxymethyl dihydropterin + Glycolaldehyde in the cytosol. Dihydroneopterin aldolase reversible (EC 4.1.2.25), no gene assigned. Rhea 10540, 10541; KEGG R03504; MetaNetX MNXR125603.
- GTP + 3 H2O → 2,5-Diamino-6-(ribosylamino)-4-(3H)-pyrimidinone 5'-phosphate + Formate + 2 H+ + Diphosphate in the cytosol. GTP cyclohydrolase II (25drapp) (EC 3.5.4.25), encoded by CLOINNGCF_022693475_00070. Rhea 23704, 23705; KEGG R00425; MetaNetX MNXR100455.
- 2,5-Diamino-6-(ribosylamino)-4-(3H)-pyrimidinone 5'-phosphate + H2O + H+ → 5-Amino-6-(5'-phosphoribosylamino)uracil + Ammonium in the cytosol. Diaminohydroxyphosphoribosylaminopryrimidine deaminase (25drapp) (EC 3.5.4.26), encoded by CLOINNGCF_022693475_07115. Rhea 21868, 21869; KEGG R03459; MetaNetX MNXR97435.
- 5-Amino-6-(5'-phosphoribosylamino)uracil + H+ + NADPH → 5-Amino-6-(5'-phosphoribitylamino)uracil + NADP+ in the cytosol. 5-amino-6-(5-phosphoribosylamino)uracil reductase (EC 1.1.1.193), encoded by CLOINNGCF_022693475_00080 or CLOINNGCF_022693475_07115. Rhea 17845, 17846; KEGG R03458; MetaNetX MNXR95898.
- 5-Amino-6-(5'-phosphoribitylamino)uracil + H2O → 4-(1-D-Ribitylamino)-5-aminouracil + Phosphate in the cytosol. Pyrimidine phosphatase (EC 3.1.3.-, 3.1.3.104), encoded by CLOINNGCF_022693475_13205. Rhea 25197, 25198; KEGG R07280; MetaNetX MNXR96145.
- ATP + GTP → AMP + Guanosine 3'-diphosphate 5'-triphosphate + H+ in the cytosol. GTP diphosphokinase (EC 2.7.6.5), encoded by CLOINNGCF_022693475_02205 or CLOINNGCF_022693475_17505. Rhea 22088, 22089; KEGG R00429; MetaNetX MNXR100457.
- Guanosine 3'-diphosphate 5'-triphosphate + H2O → H+ + Phosphate + Guanosine 3',5'-bis(diphosphate) in the cytosol. Guanosine-5'-triphosphate,3'-diphosphate diphosphatase (EC 3.6.1.11, 3.6.1.40), no gene assigned. Rhea 13073, 13074; KEGG R03409; MetaNetX MNXR100099.
- 4-Methyl-5-(2-hydroxyethyl)-thiazole + ATP → 4-Methyl-5-(2-phosphoethyl)-thiazole + ADP + H+ in the cytosol. Hydroxyethylthiazole kinase (EC 2.7.1.50), encoded by CLOINNGCF_022693475_04020 or CLOINNGCF_022693475_15630. Rhea 24212, 24213; KEGG R04448; MetaNetX MNXR100611.
- 4-Amino-5-hydroxymethyl-2-methylpyrimidine + ATP → 4-Amino-2-methyl-5-phosphomethylpyrimidine + ADP + H+ in the cytosol. Hydroxymethylpyrimidine kinase (ATP) (EC 2.7.1.49), encoded by CLOINNGCF_022693475_00190. MetaNetX MNXR143164.
- 4-Amino-2-methyl-5-phosphomethylpyrimidine + ATP → 2-Methyl-4-amino-5-hydroxymethylpyrimidine diphosphate + ADP in the cytosol. Phosphomethylpyrimidine kinase (EC 2.7.4.7), encoded by CLOINNGCF_022693475_00190 or CLOINNGCF_022693475_00995. MetaNetX MNXR143305.
- 2-Methyl-4-amino-5-hydroxymethylpyrimidine diphosphate + H2O → 4-Amino-2-methyl-5-phosphomethylpyrimidine + H+ + Phosphate in the cytosol. 2-Methyl-4-amino-5-hydroxymethylpyrimidine diphosphatase, encoded by CLOINNGCF_022693475_13210. MetaNetX MNXR142616.
- Chorismate ⇌ Isochorismate in the cytosol. Isochorismate synthase (EC 5.4.4.2), no gene assigned. Rhea 18985, 18986; KEGG R01717; MetaNetX MNXR100784.
- H2O + Isochorismate → 2,3-Dihydro-2,3-dihydroxybenzoate + Pyruvate in the cytosol. Isochorismatase (EC 3.3.2.1), encoded by CLOINNGCF_022693475_16010 or CLOINNGCF_022693475_16535 or CLOINNGCF_022693475_17945. Rhea 11112, 11113; KEGG R03037; MetaNetX MNXR100785.
- 2,3-Dihydro-2,3-dihydroxybenzoate + NAD+ ⇌ 2,3-Dihydroxybenzoate + H+ + NADH in the cytosol. 2,3-dihydro-2,3-dihydroxybenzoate dehydrogenase (EC 1.3.1.28), encoded by CLOINNGCF_022693475_09020. Rhea 23824, 23825; KEGG R01505; MetaNetX MNXR97368.
- ATP + L-Threonine → ADP + H+ + L-Threonine O-3-phosphate in the cytosol. L threonine kinase (EC 2.7.1.177), encoded by CLOINNGCF_022693475_12195 or CLOINNGCF_022693475_15800. Rhea 33707, 33708; KEGG R06531; MetaNetX MNXR101251.
- H2O + NAD+ → AMP + 2 H+ + NMN in the cytosol. NAD diphosphatase (EC 3.6.1.22, 3.6.1.9), encoded by CLOINNGCF_022693475_11270. Rhea 11800, 11801; KEGG R00103; MetaNetX MNXR101861.
- ATP + H+ + NMN → NAD+ + Diphosphate in the cytosol. Nicotinamide-nucleotide adenylyltransferase (EC 2.7.7.1, 2.7.7.18), encoded by CLOINNGCF_022693475_18630. Rhea 21360, 21361; KEGG R00137; MetaNetX MNXR95841.
- ATP + NAD+ → ADP + H+ + NADP+ in the cytosol. NAD kinase (EC 2.7.1.23), encoded by CLOINNGCF_022693475_03715. Rhea 18629, 18630; KEGG R00104; MetaNetX MNXR101882.
- ATP + Deamino-NAD+ + Ammonium → AMP + H+ + NAD+ + Diphosphate in the cytosol. NAD synthase (nh3) (EC 6.3.1.5, 6.3.5.1), encoded by CLOINNGCF_022693475_07085. Rhea 21188, 21189; KEGG R00189; MetaNetX MNXR101897.
- H2O + Nicotinamide → Nicotinate + Ammonium in the cytosol. Nicotinamidase (EC 3.5.1.19), encoded by CLOINNGCF_022693475_17950. Rhea 14545, 14546; KEGG R01268; MetaNetX MNXR101977.
- ATP + H2O + Nicotinate + 5-Phospho-alpha-D-ribose 1-diphosphate → ADP + Nicotinate D-ribonucleotide + Phosphate + Diphosphate in the cytosol. Nicotinic acid mononucleotide pyrophosphorylase (EC 6.3.4.21), no gene assigned. Rhea 36163, 36164; KEGG R01724; MetaNetX MNXR101909.
- O-Succinylbenzoyl-CoA → CoA + 1,4-Dihydroxy-2-naphthoate in the cytosol. Naphthoate synthase (EC 4.1.3.36), encoded by CLOINNGCF_022693475_19410. Rhea 15525, 15526; KEGG R04150; MetaNetX MNXR102012.
- ATP + (R)-Pantothenate → D-4'-Phosphopantothenate + ADP + H+ in the cytosol. Pantothenate kinase (EC 2.7.1.33), encoded by CLOINNGCF_022693475_09110 or CLOINNGCF_022693475_15005. Rhea 16373, 16374; KEGG R03018; MetaNetX MNXR103050.
- D-4'-Phosphopantothenate + CTP + L-Cysteine → N-((R)-4-Phosphopantothenoyl)-L-cysteine + CMP + H+ + Diphosphate in the cytosol. Phosphopantothenate-cysteine ligase (EC 6.3.2.5), encoded by CLOINNGCF_022693475_09105. Rhea 19397, 19398; KEGG R04231; MetaNetX MNXR103119.
- N-((R)-4-Phosphopantothenoyl)-L-cysteine + H+ → CO2 + Pantetheine 4'-phosphate in the cytosol. Phosphopantothenoylcysteine decarboxylase (EC 4.1.1.36), encoded by CLOINNGCF_022693475_09105. Rhea 16793, 16794; KEGG R03269; MetaNetX MNXR103098.
- ATP + H+ + Pantetheine 4'-phosphate → Dephospho-CoA + Diphosphate in the cytosol. Pantetheine-phosphate adenylyltransferase (EC 2.7.7.3), encoded by CLOINNGCF_022693475_18380. Rhea 19801, 19802; KEGG R03035; MetaNetX MNXR95892.
- ATP + Dephospho-CoA → ADP + CoA + H+ in the cytosol. Dephospho-CoA kinase (EC 2.7.1.24), encoded by CLOINNGCF_022693475_16710. Rhea 18245, 18246; KEGG R00130; MetaNetX MNXR97762.

Genes: CLOINNGCF_022693475_13210, CLOINNGCF_022693475_12985, CLOINNGCF_022693475_02405, CLOINNGCF_022693475_14245, CLOINNGCF_022693475_05890, CLOINNGCF_022693475_00080, CLOINNGCF_022693475_07115, CLOINNGCF_022693475_10260, CLOINNGCF_022693475_10080, CLOINNGCF_022693475_17150, CLOINNGCF_022693475_00070, CLOINNGCF_022693475_09020, CLOINNGCF_022693475_13650, CLOINNGCF_022693475_15305, CLOINNGCF_022693475_17270, CLOINNGCF_022693475_11665, CLOINNGCF_022693475_17540, CLOINNGCF_022693475_17165, CLOINNGCF_022693475_17790, CLOINNGCF_022693475_04830, CLOINNGCF_022693475_11720, CLOINNGCF_022693475_16710, CLOINNGCF_022693475_01365, CLOINNGCF_022693475_05120, CLOINNGCF_022693475_17085, CLOINNGCF_022693475_17545, CLOINNGCF_022693475_17500, CLOINNGCF_022693475_11875, CLOINNGCF_022693475_18905, CLOINNGCF_022693475_18495, CLOINNGCF_022693475_02205, CLOINNGCF_022693475_18475, CLOINNGCF_022693475_20215, CLOINNGCF_022693475_17505, CLOINNGCF_022693475_04020, CLOINNGCF_022693475_15630, CLOINNGCF_022693475_00190, CLOINNGCF_022693475_16010, CLOINNGCF_022693475_16535, CLOINNGCF_022693475_17945, CLOINNGCF_022693475_17795, CLOINNGCF_022693475_12195, CLOINNGCF_022693475_15800, CLOINNGCF_022693475_17770, CLOINNGCF_022693475_15080, CLOINNGCF_022693475_09545, CLOINNGCF_022693475_11270, CLOINNGCF_022693475_03715, CLOINNGCF_022693475_07085, CLOINNGCF_022693475_18630, CLOINNGCF_022693475_17950, CLOINNGCF_022693475_10265, CLOINNGCF_022693475_19410, CLOINNGCF_022693475_00705, CLOINNGCF_022693475_07545, CLOINNGCF_022693475_13205, CLOINNGCF_022693475_00995, CLOINNGCF_022693475_09110, CLOINNGCF_022693475_15005, CLOINNGCF_022693475_18490, CLOINNGCF_022693475_09105, CLOINNGCF_022693475_01785, CLOINNGCF_022693475_11890, CLOINNGCF_022693475_18380, CLOINNGCF_022693475_09690, CLOINNGCF_022693475_16855, CLOINNGCF_022693475_10255, CLOINNGCF_022693475_00065, CLOINNGCF_022693475_00075, CLOINNGCF_022693475_18500, CLOINNGCF_022693475_08455, CLOINNGCF_022693475_03740, CLOINNGCF_022693475_05870, CLOINNGCF_022693475_16905, CLOINNGCF_022693475_04025, CLOINNGCF_022693475_17075, CLOINNGCF_022693475_18485, CLOINNGCF_022693475_11475